# Cardiolipin Biosynthesis CL(i-12:0/14:0/i-19:0/23:0) (SMP0231227)

Organism: Homo sapiens
Category: Metabolite Pathway / Metabolic

## Description
Cardiolipin (CL) is an important component of the inner mitochondrial membrane where it constitutes about 20% of the total lipid composition. It is essential for the optimal function of numerous enzymes that are involved in mitochondrial energy metabolism (Wikipedia). Cardiolipin biosynthesis occurs mainly in the mitochondria, but there also exists an alternative synthesis route for CDP-diacylglycerol that takes place in the endoplasmic reticulum. This second route may supplement this pathway. All membrane-localized enzymes are coloured dark green in the image. First, dihydroxyacetone phosphate (or glycerone phosphate) from glycolysis is used by the cytosolic enzyme glycerol-3-phosphate dehydrogenase [NAD(+)] to synthesize sn-glycerol 3-phosphate. Second, the mitochondrial outer membrane enzyme glycerol-3-phosphate acyltransferase esterifies an acyl-group to the sn-1 position of sn-glycerol 3-phosphate to form 1-acyl-sn-glycerol 3-phosphate (lysophosphatidic acid or LPA). Third, the enzyme 1-acyl-sn-glycerol-3-phosphate acyltransferase converts LPA into phosphatidic acid (PA or 1,2-diacyl-sn-glycerol 3-phosphate) by esterifying an acyl-group to the sn-2 position of the glycerol backbone. PA is then transferred to the inner mitochondrial membrane to continue cardiolipin synthesis. Fourth, magnesium-dependent phosphatidate cytidylyltransferase catalyzes the conversion of PA into CDP-diacylglycerol. Fifth, CDP-diacylglycerol--glycerol-3-phosphate 3-phosphatidyltransferase synthesizes phosphatidylglycerophosphate (PGP). Sixth, phosphatidylglycerophosphatase and protein-tyrosine phosphatase dephosphorylates PGP to form phosphatidylglycerol (PG). Last, cardiolipin synthase catalyzes the synthesis of cardiolipin by transferring a phosphatidyl group from a second CDP-diacylglycerol to PG. It requires a divalent metal cation cofactor.

## Reactions among these elements
1. Dihydroxyacetone phosphate + NADH => Glycerol 3-phosphate + NAD; catalysed by Glycerol-3-phosphate dehydrogenase [NAD(+)], cytoplasmic (GPD1)
2. Isododecanoyl-CoA + Glycerol 3-phosphate => Coenzyme A + LysoPA(i-12:0/0:0); catalysed by Glycerol-3-phosphate acyltransferase (GPAM)

## Proteins
Glycerol-3-phosphate dehydrogenase [NAD(+)], cytoplasmic (GPD1, P21695); 1-Acyl-sn-glycerol-3-phosphate acyltransferase epsilon (AGPAT5, Q9NUQ2); Phosphatidate cytidylyltransferase 2 (CDS2, O95674); CDP-diacylglycerol--glycerol-3-phosphate 3-phosphatidyltransferase, mitochondrial (PGS1, Q32NB8); Phosphatidylglycerophosphatase and protein-tyrosine phosphatase 1 (PTPMT1, Q8WUK0); Cardiolipin synthase (CRLS1, Q9UJA2); Glycerol-3-phosphate acyltransferase

## Genes in the diagram
GPAM

## Metabolites
Coenzyme A; Cytidine monophosphate; Cytidine triphosphate; Dihydroxyacetone phosphate; Glycerol 3-phosphate; Hydrogen Ion; Isododecanoyl-CoA; LysoPA(i-12:0/0:0); NAD; NADH; PG(16:0/16:0); Phosphate; Pyrophosphate; Tetradecanoyl-CoA ; Water

## References
PMID 16678169, PMID 21173190, PMID 22409430, PMID 18238778, PMID 16460752, PMID 24549054, PMID 7772607, PMID 14702039, PMID 17974005